Path2Models BMID000000140655: Pantothenate and CoA biosynthesis
Organism: Synechococcus sp. (strain CC9311)
19 reactions and 23 genes.
The model assigns no subsystems; reactions are grouped by the KEGG pathway of their KEGG reaction, so a group may be only a fragment of its pathway. Arrows are two-way because the pipeline did not curate directions.

- H(+) + 2 pyruvate <-> CO(2) + 2-acetyllactate in the intracellular. pyruvate:pyruvate acetaldehydetransferase (decarboxylating) (EC 2.2.1.6, 4.1.3.18), encoded by sync_0900 or sync_1999 or MetaCyc_GIVP_900_MONOMER or MetaCyc_GIVP_1999_MONOMER. KEGG R00006, R00226.
- H(+) + 2-acetyllactate + NADPH <-> NADP(+) + 2,3-dihydroxy-3-methylbutanoate in the intracellular. 2,3-Dihydroxy-3-methylbutanoate:NADP+ oxidoreductase (isomerizing) (EC 1.1.1.86), encoded by sync_0725 or MetaCyc_GIVP_725_MONOMER. KEGG R03051, R04439.
- 2,3-dihydroxy-3-methylbutanoate <-> H2O + 3-methyl-2-oxobutanoate in the intracellular. 2,3-Dihydroxy-3-methylbutanoate hydro-lyase (EC 4.2.1.9), encoded by sync_1692 or MetaCyc_GIVP_1692_MONOMER. KEGG R01209, R04441.
- 3-methyl-2-oxobutanoate + L-glutamate <-> L-valine zwitterion + 2-oxoglutarate in the intracellular. L-Valine:2-oxoglutarate aminotransferase (EC 2.6.1.42, 2.6.1.6), encoded by sync_1354 or sync_0270 or MetaCyc_GIVP_1354_MONOMER. KEGG R01214.
- (6R)-5,10-methylenetetrahydrofolate + H2O + 3-methyl-2-oxobutanoate <-> (6S)-5,6,7,8-tetrahydrofolate + 2-dehydropantoate in the intracellular. 5,10-Methylenetetrahydrofolate:3-methyl-2-oxobutanoate hydroxymethyltransferase (EC 2.1.2.11), encoded by sync_0730 or MetaCyc_GIVP_730_MONOMER. KEGG R01226.
- H(+) + L-aspartate(1-) <-> CO(2) + beta-alanine zwitterion in the intracellular. L-aspartate 1-carboxy-lyase (beta-alanine-forming) (EC 4.1.1.11, 4.1.1.15), encoded by sync_0455. KEGG R00489.
- H(+) + diphosphate(3-) + AMP + (R)-pantothenate <-> beta-alanine zwitterion + ATP + (R)-pantoate in the intracellular. (R)-Pantoate:beta-alanine ligase (AMP-forming) (EC 6.3.2.1), encoded by sync_0483. KEGG R02473.
- H2O + (R)-pantothenate <-> beta-alanine zwitterion + (R)-pantoate in the intracellular. Pantothenate amidohydrolase (EC 3.5.1.22), encoded by sync_0483. KEGG R02474.
- H(+) + N-[(R)-4-phosphonatopantothenoyl]-L-cysteinate <-> CO(2) + D-pantetheine 4'-phosphate in the intracellular. N-[(R)-4'-Phosphopantothenoyl]-L-cysteine carboxy-lyase (EC 4.1.1.36), encoded by sync_0352 or MetaCyc_GIVP_352_MONOMER. KEGG R03269.
- H(+) + D-pantetheine 4'-phosphate + ADP <-> pantetheine + ATP in the intracellular. ATP:pantothenate 4'-phosphotransferase (EC 2.7.1.33, 2.7.1.34), encoded by sync_2509. KEGG R02971.
- H(+) + ATP + D-pantetheine 4'-phosphate <-> diphosphate(3-) + 3'-dephospho-CoA(2-) in the intracellular. ATP:pantetheine-4'-phosphate adenylyltransferase (EC 2.7.7.3), encoded by sync_1362 or MetaCyc_GIVP_1362_MONOMER. KEGG R03035.
- H(+) + CoA + ADP <-> ATP + 3'-dephospho-CoA(2-) in the intracellular. ATP:dephospho-CoA 3'-phosphotransferase (EC 2.7.1.24), encoded by sync_2737 or MetaCyc_GIVP_2738_MONOMER. KEGG R00130.
- H2O + 3'-dephospho-CoA(2-) <-> 2 H(+) + AMP + D-pantetheine 4'-phosphate in the intracellular. Dephospho-CoA nucleotidohydrolase (EC 3.6.1.9), encoded by sync_1362. KEGG R03036.
- H2O + holo-[acyl-carrier protein] <-> apo-[acyl-carrier protein] + D-pantetheine 4'-phosphate in the intracellular. [Acyl-carrier-protein] 4'-pantetheine-phosphohydrolase (EC 3.1.4.14), no gene assigned. KEGG R01623.
- CoA + apo-[acyl-carrier protein] <-> adenosine 3',5'-bisphosphate + holo-[acyl-carrier protein] in the intracellular. CoA:apo-[acyl-carrier-protein] pantetheinephosphotransferase (EC 2.7.8.-, 2.7.8.7), encoded by MetaCyc_GIVP_2507_MONOMER. KEGG R01625.
- H(+) + diphosphate(3-) + AMP + N-[(R)-4-phosphonatopantothenoyl]-L-cysteinate <-> ATP + (R)-4'-phosphopantothenate + L-cysteine zwitterion in the intracellular. (R)-4'-Phosphopantothenate:L-cysteine ligase (EC 6.3.2.5), encoded by sync_0352. KEGG R04230.
- (R)-4'-phosphopantothenate + L-cysteine zwitterion + CTP(3-) <-> H(+) + diphosphate(3-) + CMP + N-[(R)-4-phosphonatopantothenoyl]-L-cysteinate in the intracellular. (R)-4'-Phosphopantothenate:L-cysteine ligase (EC 6.3.2.5), encoded by sync_0352 or MetaCyc_GIVP_352_MONOMER. KEGG R04231.
- H(+) + N-[(R)-4-phosphonatopantothenoyl]-L-cysteinate + ADP <-> ATP + N-[(R)-pantothenoyl]-L-cysteinate in the intracellular. ATP:pantothenate 4'-phosphotransferase (EC 2.7.1.33), encoded by sync_2509. KEGG R04391.
- H(+) + (R)-4'-phosphopantothenate + ADP <-> ATP + (R)-pantothenate in the intracellular. ATP:pantothenate 4'-phosphotransferase (EC 2.7.1.33), encoded by sync_2509. KEGG R03018.

Genes: sync_1354, sync_0270, MetaCyc_GIVP_1354_MONOMER, sync_1692, MetaCyc_GIVP_1692_MONOMER, sync_0900, sync_1999, MetaCyc_GIVP_900_MONOMER, MetaCyc_GIVP_1999_MONOMER, sync_0483, sync_0455, sync_2737, MetaCyc_GIVP_2738_MONOMER, sync_2509, sync_0352, MetaCyc_GIVP_352_MONOMER, sync_0730, MetaCyc_GIVP_730_MONOMER, sync_0725, MetaCyc_GIVP_725_MONOMER, sync_1362, MetaCyc_GIVP_1362_MONOMER, MetaCyc_GIVP_2507_MONOMER